Cardiolipin Biosynthesis CL(a-13:0/a-13:0/i-24:0/a-21:0)[rac] (SMP0408174)

Organism: Mus musculus
Category: Metabolite Pathway / Metabolic

Description
Cardiolipin (CL) is an important component of the inner mitochondrial membrane where it constitutes about 20% of the total lipid composition. It is essential for the optimal function of numerous enzymes that are involved in mitochondrial energy metabolism (Wikipedia). Cardiolipin biosynthesis occurs mainly in the mitochondria, but there also exists an alternative synthesis route for CDP-diacylglycerol that takes place in the endoplasmic reticulum. This second route may supplement this pathway. All membrane-localized enzymes are coloured dark green in the image. First, dihydroxyacetone phosphate (or glycerone phosphate) from glycolysis is used by the cytosolic enzyme glycerol-3-phosphate dehydrogenase [NAD(+)] to synthesize sn-glycerol 3-phosphate. Second, the mitochondrial outer membrane enzyme glycerol-3-phosphate acyltransferase esterifies an acyl-group to the sn-1 position of sn-glycerol 3-phosphate to form 1-acyl-sn-glycerol 3-phosphate (lysophosphatidic acid or LPA). Third, the enzyme 1-acyl-sn-glycerol-3-phosphate acyltransferase converts LPA into phosphatidic acid (PA or 1,2-diacyl-sn-glycerol 3-phosphate) by esterifying an acyl-group to the sn-2 position of the glycerol backbone. PA is then transferred to the inner mitochondrial membrane to continue cardiolipin synthesis. Fourth, magnesium-dependent phosphatidate cytidylyltransferase catalyzes the conversion of PA into CDP-diacylglycerol. Fifth, CDP-diacylglycerol--glycerol-3-phosphate 3-phosphatidyltransferase synthesizes phosphatidylglycerophosphate (PGP). Sixth, phosphatidylglycerophosphatase and protein-tyrosine phosphatase dephosphorylates PGP to form phosphatidylglycerol (PG). Last, cardiolipin synthase catalyzes the synthesis of cardiolipin by transferring a phosphatidyl group from a second CDP-diacylglycerol to PG. It requires a divalent metal cation cofactor.

Reactions among these elements
1. Dihydroxyacetone phosphate + NADH => Glycerol 3-phosphate + NAD; catalysed by Glycerol-3-phosphate dehydrogenase [NAD(+)], cytoplasmic (Gpd1)
2. Anteisotridecanoyl-CoA + Glycerol 3-phosphate => Coenzyme A + LysoPA(a-13:0/0:0); catalysed by Glycerol-3-phosphate acyltransferase
3. LysoPA(a-13:0/0:0) + Anteisotridecanoyl-CoA => PA(a-13:0/a-13:0) + Coenzyme A; catalysed by 1-Acyl-sn-glycerol-3-phosphate acyltransferase epsilon
4. Cytidine triphosphate + PA(a-13:0/a-13:0) => Pyrophosphate + CDP-DG(a-13:0/a-13:0); catalysed by Phosphatidate cytidylyltransferase 2
5. CDP-DG(a-13:0/a-13:0) + Glycerol 3-phosphate => PGP(a-13:0/a-13:0) + Cytidine monophosphate; catalysed by CDP-diacylglycerol--glycerol-3-phosphate 3-phosphatidyltransferase, mitochondrial

Proteins
Glycerol-3-phosphate dehydrogenase [NAD(+)], cytoplasmic (Gpd1, P13707); Glycerol-3-phosphate dehydrogenase [NAD(+)], cytoplasmic (Gpd1, Q5DTS5); 1-Acyl-sn-glycerol-3-phosphate acyltransferase epsilon (Agpat5, Q9D1E8); 1-acyl-sn-glycerol-3-phosphate acyltransferase epsilon (Agpat5, Q8CGN6); Phosphatidate cytidylyltransferase 2 (Cds2, Q99L43); Phosphatidate cytidylyltransferase 2 (Cds2, Q6NSU1); CDP-diacylglycerol--glycerol-3-phosphate 3-phosphatidyltransferase, mitochondrial (Pgs1, Q8BHF7); CDP-diacylglycerol--glycerol-3-phosphate 3-phosphatidyltransferase, mitochondrial (Pgs1, Q8R4R7); Phosphatidylglycerophosphatase and protein-tyrosine phosphatase 1 (Ptpmt1, Q66GT5); Phosphatidylglycerophosphatase and protein-tyrosine phosphatase 1 (Ptpmt1, Q9D622); Glycerol-3-phosphate acyltransferase; Cardiolipin synthase

Genes in the diagram
Gpam, Crls1

Metabolites
Anteisotridecanoyl-CoA; CDP-DG(a-13:0/a-13:0); CDP-DG(i-24:0/a-21:0); Coenzyme A; Cytidine monophosphate; Cytidine triphosphate; Dihydroxyacetone phosphate; Glycerol 3-phosphate; Hydrogen Ion; LysoPA(a-13:0/0:0); NAD; NADH; PA(a-13:0/a-13:0); PG(16:0/16:0); PGP(a-13:0/a-13:0); Phosphate; Pyrophosphate; Water

References
PMID 3027100, PMID 3755721, PMID 3015943, PMID 1721057, PMID 16682971, PMID 16141072